# Aminoacyl-tRNA biosynthesis - Janthinobacterium sp. Marseille
KEGG pathway mms00970
Organism: Janthinobacterium sp. Marseille (Prokaryotes > Bacteria > Betaproteobacteria > Janthinobacterium)
Derived from the reference map by orthology, which does not show that the pathway is active here.
Only part of this genome's gene assignments is listed here.
Class: Genetic Information Processing > Translation

Reactions:
L-Tyrosine => L-Tyrosyl-tRNA(Tyr). ATP + L-Tyrosine + tRNA(Tyr) <=> AMP + Diphosphate + L-Tyrosyl-tRNA(Tyr) (R02918, EC 6.1.1.1). Catalysed by tyrosyl-tRNA synthetase: tyrS (mma_0302).
L-Alanine => L-Alanyl-tRNA. ATP + L-Alanine + tRNA(Ala) <=> AMP + Diphosphate + L-Alanyl-tRNA (R03038, EC 6.1.1.7). Catalysed by alanyl-tRNA synthetase: alaS (mma_0583).
L-Arginine => L-Arginyl-tRNA(Arg). ATP + L-Arginine + tRNA(Arg) <=> AMP + Diphosphate + L-Arginyl-tRNA(Arg) (R03646, EC 6.1.1.19). Catalysed by arginyl-tRNA synthetase: argS (mma_0113).
L-Asparaginyl-tRNA(Asn) => L-Aspartyl-tRNA(Asn). L-Asparaginyl-tRNA(Asn) + L-Glutamate + Orthophosphate + ADP <=> L-Aspartyl-tRNA(Asn) + L-Glutamine + ATP + H2O (R04212, EC 6.3.5.6). Catalysed by aspartyl-tRNA(Asn)/glutamyl-tRNA(Gln) amidotransferase subunit A: gatA1 (mma_0194); aspartyl-tRNA(Asn)/glutamyl-tRNA(Gln) amidotransferase subunit B: gatB (mma_0193); aspartyl-tRNA(Asn)/glutamyl-tRNA(Gln) amidotransferase subunit C: gatC (mma_0195).
L-Cysteine => L-Cysteinyl-tRNA(Cys). ATP + L-Cysteine + tRNA(Cys) <=> AMP + Diphosphate + L-Cysteinyl-tRNA(Cys) (R03650, EC 6.1.1.16). Catalysed by cysteinyl-tRNA synthetase: cysS (mma_2108).
L-Glutamine => Glutaminyl-tRNA. ATP + L-Glutamine + tRNA(Gln) <=> AMP + Diphosphate + Glutaminyl-tRNA (R03652, EC 6.1.1.18). Catalysed by glutaminyl-tRNA synthetase: glnS (mma_0579).
Glutaminyl-tRNA => L-Glutamyl-tRNA(Gln). Glutaminyl-tRNA + L-Glutamate + Orthophosphate + ADP <=> L-Glutamyl-tRNA(Gln) + L-Glutamine + ATP + H2O (R03905, EC 6.3.5.7). Catalysed by aspartyl-tRNA(Asn)/glutamyl-tRNA(Gln) amidotransferase subunit A: gatA1; aspartyl-tRNA(Asn)/glutamyl-tRNA(Gln) amidotransferase subunit B: gatB; aspartyl-tRNA(Asn)/glutamyl-tRNA(Gln) amidotransferase subunit C: gatC.
Glycine => Glycyl-tRNA(Gly). ATP + Glycine + tRNA(Gly) <=> AMP + Diphosphate + Glycyl-tRNA(Gly) (R03654, EC 6.1.1.14). Catalysed by glycyl-tRNA synthetase alpha chain: glyQ (mma_0426); glycyl-tRNA synthetase beta chain: glyS (mma_0425).
L-Histidine => L-Histidyl-tRNA(His). ATP + L-Histidine + tRNA(His) <=> AMP + Diphosphate + L-Histidyl-tRNA(His) (R03655, EC 6.1.1.21). Catalysed by histidyl-tRNA synthetase: hisS (mma_2126).
L-Isoleucine => L-Isoleucyl-tRNA(Ile). ATP + L-Isoleucine + tRNA(Ile) <=> AMP + Diphosphate + L-Isoleucyl-tRNA(Ile) (R03656, EC 6.1.1.5). Catalysed by isoleucyl-tRNA synthetase: ileS (mma_0828).
L-Leucine => L-Leucyl-tRNA. ATP + L-Leucine + tRNA(Leu) <=> AMP + Diphosphate + L-Leucyl-tRNA (R03657, EC 6.1.1.4). Catalysed by leucyl-tRNA synthetase: leuS (mma_2896).
L-Lysine => L-Lysyl-tRNA. ATP + L-Lysine + tRNA(Lys) <=> AMP + Diphosphate + L-Lysyl-tRNA (R03658, EC 6.1.1.6). Catalysed by lysyl-tRNA synthetase, class II: lysS (mma_1260).
L-Methionine => L-Methionyl-tRNA. ATP + L-Methionine + tRNA(Met) <=> AMP + Diphosphate + L-Methionyl-tRNA (R03659, EC 6.1.1.10). Catalysed by methionyl-tRNA synthetase: metG (mma_1112).
L-Methionyl-tRNA + 10-Formyltetrahydrofolate <=> Tetrahydrofolate + N-Formylmethionyl-tRNA (R03940, EC 2.1.2.9). Catalysed by methionyl-tRNA formyltransferase: fmt (mma_0144), mma_0748.
L-Phenylalanine => L-Phenylalanyl-tRNA(Phe). ATP + L-Phenylalanine + tRNA(Phe) <=> AMP + Diphosphate + L-Phenylalanyl-tRNA(Phe) (R03660, EC 6.1.1.20). Catalysed by phenylalanyl-tRNA synthetase alpha chain: pheS (mma_1491); phenylalanyl-tRNA synthetase beta chain: pheT (mma_1492).
L-Proline => L-Prolyl-tRNA(Pro). ATP + L-Proline + tRNA(Pro) <=> AMP + Diphosphate + L-Prolyl-tRNA(Pro) (R03661, EC 6.1.1.15). Catalysed by prolyl-tRNA synthetase: proS (mma_2988).
L-Serine => L-Seryl-tRNA(Ser). ATP + L-Serine + tRNA(Ser) <=> AMP + Diphosphate + L-Seryl-tRNA(Ser) (R03662, EC 6.1.1.11). Catalysed by seryl-tRNA synthetase: serS (mma_1157).
L-Threonine => L-Threonyl-tRNA(Thr). ATP + L-Threonine + tRNA(Thr) <=> AMP + Diphosphate + L-Threonyl-tRNA(Thr) (R03663, EC 6.1.1.3). Catalysed by threonyl-tRNA synthetase: thrS (mma_1487).
L-Tryptophan => L-Tryptophanyl-tRNA(Trp). ATP + L-Tryptophan + tRNA(Trp) <=> AMP + Diphosphate + L-Tryptophanyl-tRNA(Trp) (R03664, EC 6.1.1.2). Catalysed by tryptophanyl-tRNA synthetase: trpS (mma_0845).
L-Valine => L-Valyl-tRNA(Val). ATP + L-Valine + tRNA(Val) <=> AMP + Diphosphate + L-Valyl-tRNA(Val) (R03665, EC 6.1.1.9). Catalysed by valyl-tRNA synthetase: valS (mma_0315).
L-Aspartate => L-Aspartyl-tRNA(Asp). tRNA(Asp) + L-Aspartate + ATP <=> L-Aspartyl-tRNA(Asp) + Diphosphate + AMP (R05577, EC 6.1.1.12). Catalysed by aspartyl-tRNA synthetase: aspS (mma_3099).
L-Glutamate => L-Glutamyl-tRNA(Glu). tRNA(Glu) + L-Glutamate + ATP <=> L-Glutamyl-tRNA(Glu) + Diphosphate + AMP (R05578, EC 6.1.1.17). Catalysed by glutamyl-tRNA synthetase: gltX (mma_1113).
L-Serine => L-Seryl-tRNA(Sec). ATP + L-Serine + tRNA(Sec) <=> AMP + Diphosphate + L-Seryl-tRNA(Sec) (R08218, EC 6.1.1.11). Catalysed by seryl-tRNA synthetase: serS.

Other genes on the map:
mma_tRNA18: tRNA-Asn [K14220]
mma_tRNA30: tRNA-Asp [K14221]
mma_tRNA02: tRNA-Ile [K14227]
mma_tRNA13: tRNA-Ser [K14233]
